Lactobacillus rhamnosus E800 (Tjmoutinho/Lactobacillus), a genome-scale metabolic model of Lacticaseibacillus rhamnosus: subsystems with one or two reactions
The model file names no subsystems; reactions are grouped by the subsystem or pathway that their identifiers have in BiGG, VMH, KEGG or MetaCyc, so a group may be only a fragment of its pathway.

Limonene and pinene degradation
1. trans-2-Methyl-5-isopropylhexa-2,5-dienal dehydrogenase (rxn04271_c), EC 1.2.1.-
   H2O + NAD + trans-2-Methyl-5-isopropylhexa-2,5-dienal <-> NADH + 2 H+ + trans-2-Methyl-5-isopropylhexa-2,5-dienoic acid  (cytosol)
   Genes: 1457191_._3_._peg_._1655
2. cis-2-Methyl-5-isopropylhexa-2,5-dienal dehydrogenase (rxn04270_c), EC 1.2.1.-
   H2O + NAD + cis-2-Methyl-5-isopropylhexa-2,5-dienal <-> NADH + 2 H+ + cis-2-Methyl-5-isopropylhexa-2,5-dienoic acid  (cytosol)
   Genes: 1457191_._3_._peg_._1655

S-adenosyl-L-methionine cycle I
1. S-ribosylhomocysteine lyase (rxn05958_c), EC 4.4.1.21
   S-Ribosylhomocysteine -> Homocysteine + 4-5-dihydroxy-2-3-pentanedione  (cytosol)
   Genes: 1457191_._3_._peg_._1575

superpathway of purines degradation in plants
1. Guanosine aminohydrolase (rxn01547_c), EC 3.5.4.15
   H2O + H+ + Guanosine <-> NH3 + Xanthosine  (cytosol)
   Genes: 1457191_._3_._peg_._1037

glycerol-3-phosphate to cytochrome bo oxidase electron transfer
1. sn-glycerol 3-phosphate:ubiquinone-8 oxidoreductase (rxn08556_c), EC 1.1.5.3, 1.1.99.5
   Glycerol-3-phosphate + Ubiquinone-8 -> Glycerone-phosphate + Ubiquinol-8  (cytosol)
   Genes: 1457191_._3_._peg_._296
2. anaerobic glycerol-3-phosphate dehydrogenase (rxn08558_c), EC 1.1.5.3, 1.1.99.5
   Glycerol-3-phosphate + 2-Demethylmenaquinone 8 -> Glycerone-phosphate + 2-Demethylmenaquinol 8  (cytosol)
   Genes: 1457191_._3_._peg_._296

(aminomethyl)phosphonate degradation
1. diphosphate phosphohydrolase (rxn00001_c), EC 3.6.1.1
   H2O + PPi -> 2 Phosphate + H+  (cytosol)
   Genes: 1457191_._3_._peg_._1050

beta-Alanine metabolism
1. N-Acetyl-beta-alanine amidohydrolase (rxn00658_c), EC 3.5.1.21
   H2O + N-Acetyl-beta-alanine <-> Acetate + beta-Alanine  (cytosol)
   Genes: 1457191_._3_._peg_._2636 or 1457191_._3_._peg_._804
2. beta-alanyl-CoA ammonia-lyase (acryloyl-CoA-forming) (rxn02182_c), EC 4.3.1.6
   beta-Alanyl-CoA <-> NH3 + Acrylyl-CoA  (cytosol)
   Genes: 1457191_._3_._peg_._1194

Phosphonate and phosphinate metabolism
1. CTP:ethanolamine-phosphate cytidylyltransferase (rxn02961_c), EC 2.7.7.14
   CTP + Ciliatine <-> PPi + H+ + CMPciliatine  (cytosol)
   Genes: 1457191_._3_._peg_._542

pyruvate fermentation to opines
1. N-(D-1-carboxyethyl)-beta-alanine:NAD+ oxidoreductase (beta-alanine-forming) (rxn00655_c), EC 1.5.1.26
   H2O + NAD + beta-Alanopine <-> NADH + Pyruvate + H+ + beta-Alanine  (cytosol)
   Genes: 1457191_._3_._peg_._2363

Fatty Acid Degradation
1. Acetyl-CoA:acetyl-CoA C-acetyltransferase (rxn00178_c), EC 2.3.1.9
   2 Acetyl-CoA <-> CoA + Acetoacetyl-CoA  (cytosol)
   Genes: 1457191_._3_._peg_._781 or 1457191_._3_._peg_._781
2. primary_alcohol:NAD+ oxidoreductase (rxn05871_c), EC 1.1.1.1, 1.1.1.71
   NAD + 1-Alcohol <-> NADH + H+ + RCHO  (cytosol)
   Genes: 1457191_._3_._peg_._1322 or 1457191_._3_._peg_._1582

Steroid biosynthesis
1. rxn07312 (rxn07312_c), EC 2.1.1.41
   S-Adenosyl-L-methionine + Cycloartenol <-> S-Adenosyl-homocysteine + H+ + 24-Methylenecycloartanol  (cytosol)
   Genes: 1457191_._3_._peg_._2364
2. S-Adenosyl-L-methionine:zymosterol C-methyltransferase (rxn03063_c), EC 2.1.1.41
   S-Adenosyl-L-methionine + Zymosterol <-> S-Adenosyl-homocysteine + H+ + Fecosterol  (cytosol)
   Genes: 1457191_._3_._peg_._2364

fructan biosynthesis
1. sucrose:sucrose 1'-beta-D-fructosyltransferase (rxn00012_c), EC 2.4.1.99
   2 Sucrose <-> D-Glucose + 1F-beta-D-Fructosylsucrose  (cytosol)
   Genes: 1457191_._3_._peg_._1248 or 1457191_._3_._peg_._801

glycerol degradation I
1. glycerol transport in/out via diffusion reversible (rxn05581_c)
   Glycerol [cytosol] <-> Glycerol [extracellular]
   Genes: 1457191_._3_._peg_._1609 or 1457191_._3_._peg_._295

citrate lyase activation
1. ATP:3'-dephospho-CoA 5-triphosphoribosyltransferase (rxn09320_c), EC 2.4.2.52, 2.7.8.25
   ATP + Dephospho-CoA <-> Adenine + 2'-(5''-triphosphoribosyl)-3'-dephospho-CoA  (cytosol)
   Genes: 1457191_._3_._peg_._846

Clavulanic acid biosynthesis
1. rxn03762 (rxn03762_c), EC 2.5.1.66
   L-Arginine + Glyceraldehyde3-phosphate <-> Phosphate + H+ + L-N2-(2-Carboxyethyl)arginine  (cytosol)
   Genes: 1457191_._3_._peg_._1152

Aminobenzoate degradation
1. Acylamide aminohydrolase (rxn03869_c), EC 3.5.1.4
   H2O + Benzamide -> NH3 + Benzoate  (cytosol)
   Genes: 1457191_._3_._peg_._2444

Synthesis and degradation of ketone bodies
1. acetyl-CoA:acetoacetyl-CoA C-acetyltransferase (thioester-hydrolysing, carboxymethyl-forming) (rxn01454_c), EC 2.3.3.10, 4.1.3.5
   H2O + Acetyl-CoA + Acetoacetyl-CoA -> CoA + H+ + HMG-CoA  (cytosol)
   Genes: 1457191_._3_._peg_._779

Arachidonic acid metabolism
1. Glutathione: 15-HPETE oxidoreductase (rxn04841_c), EC 1.11.1.9
   2 GSH + 15(S)-HPETE <-> H2O + Oxidized glutathione + 15(S)-HETE  (cytosol)
   Genes: 1457191_._3_._peg_._377
2. Glutathione: 5-HPETE oxidoreductase (rxn04840_c), EC 1.11.1.9
   2 GSH + 5(S)-HPETE <-> H2O + Oxidized glutathione + 5-HETE  (cytosol)
   Genes: 1457191_._3_._peg_._377

Ether lipid metabolism
1. rxn07261 (rxn07261_c), EC 2.7.8.1
   CMP + 2 H+ + Plasmenylethanolamine <-> CDPethanolamine + 1-Alkenyl-2-acylglycerol  (cytosol)
   Genes: 1457191_._3_._peg_._1474
2. CDPethanolamine:1-alkyl-2-acylglycerol ethanolaminephosphotransferase (rxn07100_c), EC 2.7.8.1
   CDPethanolamine + 1-Alkyl-2-acylglycerol <-> CMP + 2 H+ + 1-Alkyl-2-acylglycerophosphoethanolamine  (cytosol)
   Genes: 1457191_._3_._peg_._1474

Lipoic acid metabolism
1. ATP:lipoate adenylyltransferase (rxn07584_c), EC 2.7.7.63
   ATP + Lipoate <-> PPi + Lipoyl-AMP  (cytosol)
   Genes: 1457191_._3_._peg_._994

succinoglycan biosynthesis
1. UDP galactose:undecaprenyl-phosphate galactose phosphotransferase (rxn01119_c), EC 2.7.8.6
   UDP-galactose + Undecaprenylphosphate <-> UMP + alpha-D-Galactosyl-diphosphoundecaprenol  (cytosol)
   Genes: 1457191_._3_._peg_._2282

Selenocompound metabolism
1. selenophosphate:L-seryl-tRNASec selenium transferase (rxn09244_c), EC 2.9.1.1
   H+ + Selenophosphate + L-Seryl-tRNA(Sec) <-> Phosphate + L-Selenocysteinyl-tRNA(Sec)  (cytosol)
   Genes: 1457191_._3_._peg_._470 or 1457191_._3_._peg_._535

Ascorbate and aldarate metabolism
1. L-ascorbate 6-phosphate lactonase (rxn07492_c), EC 3.1.1.-
   H2O + L-Ascorbate 6-phosphate -> 3-keto-L-gulonate-6-phosphate  (cytosol)
   Genes: 1457191_._3_._peg_._1363 or 1457191_._3_._peg_._2009
2. rxn07493 (rxn07493_c), EC 2.7.7.-, 2.7.7.69
   Phosphate + H+ + GDP-L-galactose <-> GDP + L-Galactose 1-phosphate  (cytosol)
   Genes: 1457191_._3_._peg_._2367

Polycyclic aromatic hydrocarbon degradation
1. rxn03921 (rxn03921_c), EC 1.2.1.-
   H2O + NAD + 1-Hydroxy-2-naphthaldehyde <-> NADH + 2 H+ + 1-Hydroxy-2-naphthoate  (cytosol)
   Genes: 1457191_._3_._peg_._1655
2. 2-formylbenzoate:NAD+ oxidoreductase (rxn03915_c), EC 1.2.1.78
   H2O + NAD + o-Formylbenzoic acid <-> NADH + 2 H+ + Phthalate  (cytosol)
   Genes: 1457191_._3_._peg_._1655

Lysine degradation
1. 6-Amino-2-oxohexanoate cyclation (rxn02916_c)
   2-Oxo-6-aminocaproate -> H2O + H+ + delta1-Piperideine-2-carboxylate  (cytosol)
2. N2-(D-1-carboxylethyl)-L-lysine:NADP+ oxidoreductase (L-lysine-forming) (rxn00314_c), EC 1.5.1.16
   H2O + NADP + Lysopine <-> NADPH + Pyruvate + L-Lysine + H+  (cytosol)
   Genes: 1457191_._3_._peg_._805

Flavone and flavonol biosynthesis
1. S-Adenosyl-L-methionine:5,7,4'-trihydroxyflavone 4'-O-methyltransferase (rxn02548_c), EC 2.1.1.75
   S-Adenosyl-L-methionine + Apigenin <-> S-Adenosyl-homocysteine + H+ + Acacetin  (cytosol)
   Genes: 1457191_._3_._peg_._18

rubber biosynthesis
1. Farnesyl diphosphate:Isopentenyl diphosphate farnesyl cistransferase (rxn03843_c), EC 2.5.1.-
   Isopentenyldiphosphate + Farnesyldiphosphate -> PPi + H+ + trans,trans,cis-Geranylgeranyl diphosphate  (cytosol)
   Genes: 1457191_._3_._peg_._657

Nitrogen metabolism
1. nitrite:NADP+ oxidoreductase (rxn00572_c), EC 1.7.1.2, 1.7.1.3
   H2O + NADP + Nitrite <-> NADPH + H+ + Nitrate  (cytosol)
   Genes: 1457191_._3_._peg_._394

sophoraflavanone G biosynthesis
1. dimethylallyl-diphosphate:leachianone-G 2''-dimethylallyltransferase (rxn14090_c), EC 2.5.1.71
   DMAPP + Leachianone G <-> PPi + H+ + Sophoraflavanone G  (cytosol)
   Genes: 1457191_._3_._peg_._577

glycerol degradation V
1. Phosphoenolpyruvate:glycerone phosphotransferase (rxn00745_c), EC 2.7.1.121
   Phosphoenolpyruvate + Glycerone <-> Pyruvate + Glycerone-phosphate  (cytosol)
   Genes: 1457191_._3_._peg_._1955 or 1457191_._3_._peg_._1955 or 1457191_._3_._peg_._1954 or 1457191_._3_._peg_._1953

heterolactic fermentation
1. rxn11040 (rxn11040_c), EC 1.1.1.343, 1.1.1.44
   NAD + 6-Phospho-D-gluconate <-> NADH + CO2 + D-Ribulose5-phosphate  (cytosol)
   Genes: 1457191_._3_._peg_._1394 or 1457191_._3_._peg_._551

ATP biosynthesis
1. F(1)-ATPase (rxn10042_c), EC 3.6.3.14, 7.1.2.2
   ADP [cytosol] + Phosphate [cytosol] + 4 H+ [extracellular] <-> H2O [cytosol] + ATP [cytosol] + 3 H+ [cytosol]
   Genes: 1457191_._3_._peg_._851 and 1457191_._3_._peg_._852 and 1457191_._3_._peg_._853 and 1457191_._3_._peg_._855 and 1457191_._3_._peg_._856

D-Alanine metabolism
1. alanine racemase (rxn00283_c), EC 5.1.1.1
   L-Alanine <-> D-Alanine  (cytosol)
   Genes: 1457191_._3_._peg_._1920 or 1457191_._3_._peg_._1412
2. D-AlanineD-Alanine ligase (ADP-forming) (rxn00851_c), EC 6.3.2.4
   ATP + 2 D-Alanine -> ADP + Phosphate + H+ + Ala-Ala  (cytosol)

Lipopolysaccharide biosynthesis
1. CTP:3-deoxy-D-manno-octulosonate cytidylyltransferase (rxn02405_c), EC 2.7.7.38
   CTP + KDO -> PPi + H+ + CMP-KDO  (cytosol)
   Genes: 1457191_._3_._peg_._658

superpathway of methylglyoxal degradation
1. D-lactate dehydrogenase (rxn08783_c), EC 1.1.-.-, 1.1.2.4, 1.1.5.-
   D-Lactate + Ubiquinone-8 -> Pyruvate + Ubiquinol-8  (cytosol)
   Genes: 1457191_._3_._peg_._1698 or 1457191_._3_._peg_._80

aerobic respiration I (cytochrome c)
1. dihydronicotinamide adenine dinucleotide-coenzyme Q reductase (rxn08975_c), EC 1.6.5.2, 1.6.5.3, 1.6.5.9
   NADH + H+ + Ubiquinone-8 -> NAD + Ubiquinol-8  (cytosol)
   Genes: 1457191_._3_._peg_._1148

dibenzothiophene desulfurization
1. 2'-hydroxybiphenyl-2-sulfinate sulfohydrolase (rxn05060_c), EC 3.13.1.3
   H2O + 2'-Hydroxybiphenyl-2-sulfinate <-> Sulfite + 2-Biphenylol  (cytosol)
   Genes: 1457191_._3_._peg_._1325

lactose degradation II
1. 3-Ketolactose galactohydrolase (rxn03273_c), EC 3.2.1.23
   H2O + 3-Ketolactose <-> beta-D-Glucose + 3-Keto-beta-D-galactose  (cytosol)
   Genes: 1457191_._3_._peg_._2634

Carotenoid biosynthesis
1. violaxanthin-neoxanthin isomerase (epoxide-opening) (rxn04757_c), EC 5.3.99.9
   Violaxanthin <-> Neoxanthin  (cytosol)
   Genes: 1457191_._3_._peg_._2079 or 1457191_._3_._peg_._57
2. violaxanthin-neoxanthin isomerase (epoxide-opening) (rxn04760_c), EC 5.3.99.9
   9'-cis-Neoxanthin <-> 9-cis-Violaxanthin  (cytosol)
   Genes: 1457191_._3_._peg_._2079 or 1457191_._3_._peg_._57

Cyanoamino acid metabolism
1. (Z)-phenylacetaldehyde-oxime hydro-lyase (rxn07454_c), EC 4.99.1.7
   (Z)-Phenylacetaldehyde oxime <-> H2O + Benzyl cyanide  (cytosol)
   Genes: 1457191_._3_._peg_._1920

ophiobolin F biosynthesis
1. geranylgeranyl-diphosphate:isopentenyl-diphosphate transtransferase (rxn05287_c), EC 2.5.1.81
   Isopentenyldiphosphate + Geranylgeranyl diphosphate -> PPi + H+ + pendp  (cytosol)
   Genes: (1457191_._3_._peg_._2041 or 1457191_._3_._peg_._92) or 1457191_._3_._peg_._2040

Metabolism of xenobiotics by cytochrome P450
1. Trichloroethanol:NAD+ oxidoreductase (rxn04908_c), EC 1.1.1.1
   NADH + H+ + Chloral hydrate <-> H2O + NAD + Trichloroethanol  (cytosol)
   Genes: 1457191_._3_._peg_._1322 or 1457191_._3_._peg_._1582

Glycosphingolipid biosynthesis - ganglio series
1. CMP-N-acetylneuraminate:alpha-N-acetylneuraminyl-2,3-beta-D-galactoside alpha-2,8-N-acetylneuraminyltransferase (rxn06735_c), EC 2.4.99.8
   CMP-N-acetylneuraminate + GM3 <-> CMP + H+ + GD3  (cytosol)
   Genes: 1457191_._3_._peg_._598
2. D-Galactosyl-N-acetyl-D-galactosaminyl-(N-acetylneuraminyl)-D- galactosyl-D-glucosylceramide galactohydrolase (rxn11612_c), EC 3.2.1.23
   H2O + GM1 <-> Galactose + GM2  (cytosol)
   Genes: 1457191_._3_._peg_._2634

Benzoate degradation
1. 4-Carboxymuconolactone carboxy-lyase (rxn02483_c), EC 4.1.1.44
   H+ + 4-Carboxymuconolactone -> CO2 + 3-oxoadipate-enol-lactone  (cytosol)
   Genes: 1457191_._3_._peg_._905 or 1457191_._3_._peg_._906
2. 4-hydroxybenzoate,NADPH:oxygen oxidoreductase (1-hydroxylating, decarboxylating) (rxn00963_c), EC 1.14.13.64
   H2O + NADP + CO2 + Quinol -> NADPH + O2 + 2 H+ + 4-Hydroxybenzoate  (cytosol)

long-chain fatty acid activation
1. acyl-coenzyme A ligase (rxn09449_c), EC 6.2.1.3
   ATP + CoA + ocdca -> PPi + AMP + H+ + strcoa  (cytosol)
   Genes: 1457191_._3_._peg_._2343
2. acyl-coenzyme A ligase (rxn05736_c), EC 6.2.1.3
   ATP + CoA + Myristic acid -> PPi + AMP + H+ + Myristoyl-CoA  (cytosol)
   Genes: 1457191_._3_._peg_._2343

vicianin bioactivation
1. rxn02604 (rxn02604_c), EC 3.2.1.119
   Mandelonitrile + Vicianose <-> H2O + (R)-Vicianin  (cytosol)
   Genes: 1457191_._3_._peg_._1328 or 1457191_._3_._peg_._2007

L-lysine biosynthesis V
1. rxn04658 (rxn04658_c), EC 1.2.1.-
   NADPH + H+ + N2-Acetyl-L-aminoadipyl-delta-phosphate -> NADP + Phosphate + N2-Acetyl-L-aminoadipate semialdehyde  (cytosol)
   Genes: 1457191_._3_._peg_._1655

superpathway of cytosolic glycolysis (plants), pyruvate dehydrogenase and TCA cycle
1. 2-Oxoglutarate dehydrogenase complex (rxn08094_c), EC 1.2.1.M9, 1.2.4.2, 1.8.1.4
   NAD + CoA + 2-Oxoglutarate <-> NADH + CO2 + Succinyl-CoA  (cytosol)
   Genes: 1457191_._3_._peg_._201

Drug metabolism - other enzymes
1. 5-fluorouridine monophosphate:diphosphate phospho-alpha-D-ribosyl-transferase (rxn11759_c), EC 2.4.2.10
   PRPP + 5-FU <-> PPi + 5-Fluorouridine monophosphate  (cytosol)
   Genes: 1457191_._3_._peg_._749
2. 5'-deoxy-5-fluorocytidine aminohydrolase (rxn11749_c), EC 3.5.4.5
   H2O + H+ + 5'-Deoxy-5-fluorocytidine <-> NH3 + Doxifluridine  (cytosol)
   Genes: 1457191_._3_._peg_._595

Styrene degradation
1. AMID5 (rxn03839_c), EC 3.5.1.4
   H2O + Acrylamide -> NH3 + Acrylate  (cytosol)
   Genes: 1457191_._3_._peg_._2444

C5-Branched dibasic acid metabolism
1. methyloxaloacetate carboxy-lyase (2-oxobutanoate-forming) (rxn00736_c), EC 4.1.1.3
   CO2 + 2-Oxobutyrate <-> H+ + Methyloxaloacetate  (cytosol)
   Genes: 1457191_._3_._peg_._974
2. (3S)-citramalyl-CoA hydro-lyase (itaconyl-CoA-forming) (rxn01805_c), EC 4.2.1.56
   L-Citramalyl-CoA <-> H2O + Itaconyl-CoA  (cytosol)
   Genes: 1457191_._3_._peg_._1295

Tyrosine metabolism
1. 4-Hydroxyphenylpyruvate:oxygen oxidoreductase (decarboxylating) (rxn00033_c), EC 1.2.3.13
   O2 + 2 p-hydroxyphenylpyruvate <-> 2 CO2 + 2 4-Hydroxyphenylacetate  (cytosol)
   Genes: 1457191_._3_._peg_._64 or 1457191_._3_._peg_._777
2. 3,4-Dihydroxyphenylethyleneglycol:NAD+ oxidoreductase (rxn03333_c), EC 1.1.1.1
   NAD + 3,4-Dihydroxyphenylethyleneglycol <-> NADH + H+ + 3,4-Dihydroxymandelaldehyde  (cytosol)
   Genes: 1457191_._3_._peg_._1322 or 1457191_._3_._peg_._1582

sedoheptulose bisphosphate bypass
1. ATP:Sedoheptulose 7-phosphate 1-phosphotransferase (rxn01343_c), EC 2.7.1.11
   ATP + Sedoheptulose7-phosphate <-> ADP + H+ + Sedoheptulose 1,7-bisphosphate  (cytosol)
   Genes: 1457191_._3_._peg_._2388 or 1457191_._3_._peg_._897

pentose phosphate pathway (oxidative branch) I
1. D-glucose-6-phosphate:NADP+ 1-oxidoreductase (rxn00604_c), EC 1.1.1.363, 1.1.1.49
   NADP + D-glucose-6-phosphate <-> NADPH + H+ + 6-phospho-D-glucono-1-5-lactone  (cytosol)
   Genes: 1457191_._3_._peg_._1584

2'-deoxymugineic acid phytosiderophore biosynthesis
1. S-adenosyl-L-methionine:S-adenosyl-L-methionine 3-amino-3-carboxypropyltransferase (rxn00055_c), EC 2.5.1.43
   3 S-Adenosyl-L-methionine <-> 4 H+ + 3 5-Methylthioadenosine + Nicotianamine  (cytosol)
   Genes: 1457191_._3_._peg_._235

superpathway of pentose and pentitol degradation
1. D-Arabinonate hydro-lyase (rxn02172_c), EC 4.2.1.5
   D-Arabinonate <-> H2O + 2-Dehydro-3-deoxy-D-xylonate  (cytosol)
   Genes: 1457191_._3_._peg_._1958

superpathway of chorismate metabolism
1. 1,4-dihydroxy-2-naphthoate octaprenyltransferase (rxn08333_c), EC 2.5.1.74
   1-4-Dihydroxy-2-naphthoate + Farnesylfarnesylgeraniol -> CO2 + PPi + 2-Demethylmenaquinol 8  (cytosol)
2. S-adenosylmethione:2-demthylmenaquinole methyltransferase (menaquinone 8) (rxn08130_c), EC 2.1.1.163
   S-Adenosyl-L-methionine + 2-Demethylmenaquinol 8 -> S-Adenosyl-homocysteine + H+ + Menaquinol 8  (cytosol)

L-isoleucine degradation I
1. (S)-3-methyl-2-oxopentanoate:NAD+ 2-oxidoreductase (CoA-methylbutanoylating) (rxn02269_c), EC 1.2.1.-, 1.2.1.25
   NAD + CoA + 3MOP -> NADH + CO2 + 2-Methylbutyryl-CoA  (cytosol)

glycine betaine biosynthesis IV (from glycine)
1. S-adenosyl-L-methionine:N,N-dimethylglycine N-methyltransferase (rxn05011_c), EC 2.1.1.-, 2.1.1.157, 2.1.1.161
   S-Adenosyl-homocysteine + H+ + BET -> S-Adenosyl-L-methionine + Dimethylglycine  (cytosol)
2. S-adenosyl-L-methionine:sarcosine N-methyltransferase (rxn05010_c), EC 2.1.1.-, 2.1.1.156, 2.1.1.157
   S-Adenosyl-homocysteine + H+ + Dimethylglycine -> S-Adenosyl-L-methionine + Sarcosine  (cytosol)

enterobacterial common antigen biosynthesis
1. UDP-N-acetyl-D-glucosamine:undecaprenyl-phosphate N-acetyl-D-glucosamine phosphotransferase (rxn08040_c), EC 2.7.8.33
   UDP-N-acetylglucosamine + Undecaprenylphosphate -> UMP + Undecaprenyl diphospho N-acetyl-glucosamine  (cytosol)

poly(ribitol phosphate) wall teichoic acid biosynthesis I (B. subtilis)
1. UDP-N-acetyl-D-mannosamine:N-acetyl-beta-D-glucosaminyldiphosphoundecaprenol beta-1,4-N-acetylmannosaminyltransferase (rxn03852_c), EC 2.4.1.187
   UDP-N-acetyl-D-mannosamine + Undecaprenyl diphospho N-acetyl-glucosamine -> UDP + N-Acetyl-beta-D-mannosaminyl-1,4-N-acetyl-D- glucosaminyldiphosphoundecaprenol  (cytosol)

L-leucine degradation I
1. 4-methyl-2-oxopentanoate:NAD+ oxidoreductase (CoA-mehtylpropanoylating) (rxn01207_c), EC 1.2.1.25
   NAD + CoA + 4MOP -> NADH + CO2 + Isovaleryl-CoA  (cytosol)